2-Oxocarboxylic acid metabolism - Staphylococcus aureus subsp. aureus M013 (CA-MRSA)
KEGG pathway suu01210
Organism: Staphylococcus aureus subsp. aureus M013 (CA-MRSA) (Prokaryotes > Bacteria > Bacilli > Staphylococcus)
Genes are placed on KEGG's reference pathway by orthology. The organism may not use every step.
Only part of this genome's gene assignments is listed here.
Class: Pathway map

Valine/isoleucine biosynthesis, pyruvate => valine / 2-oxobutanoate => isoleucine (module M00019, complete in this genome):
(1) Pyruvate => (S)-2-Acetolactate. (S)-2-Acetolactate + CO2 <=> 2 Pyruvate (R00226, EC 2.2.1.6). Catalysed by acetolactate synthase I/II/III large subunit: ilvB (M013TW_2007), alsS (M013TW_2174); acetolactate synthase I/III small subunit: M013TW_2008.
(2) (S)-2-Acetolactate <=> 3-Hydroxy-3-methyl-2-oxobutanoic acid (R05071, EC 1.1.1.86). Catalysed by ketol-acid reductoisomerase: ilvC (M013TW_2009).
(3) 3-Hydroxy-3-methyl-2-oxobutanoic acid => (R)-2,3-Dihydroxy-3-methylbutanoate. (R)-2,3-Dihydroxy-3-methylbutanoate + NADP+ <=> 3-Hydroxy-3-methyl-2-oxobutanoic acid + NADPH + H+ (R04440, EC 1.1.1.86). Catalysed by ketol-acid reductoisomerase: ilvC.
- Alternative to steps 2-3: (S)-2-Acetolactate => (R)-2,3-Dihydroxy-3-methylbutanoate. (R)-2,3-Dihydroxy-3-methylbutanoate + NADP+ <=> (S)-2-Acetolactate + NADPH + H+ (R04439, EC 1.1.1.86). Catalysed by ketol-acid reductoisomerase: ilvC.
(4) (R)-2,3-Dihydroxy-3-methylbutanoate => 3-Methyl-2-oxobutanoic acid. (R)-2,3-Dihydroxy-3-methylbutanoate <=> 3-Methyl-2-oxobutanoic acid + H2O (R04441, EC 4.2.1.9). Catalysed by dihydroxy-acid dehydratase: ilvD (M013TW_2006).
(5) 3-Methyl-2-oxobutanoic acid <=> L-Valine. Reaction R01214.
(6) New starting compound: 2-Oxobutanoate => (S)-2-Aceto-2-hydroxybutanoate. Pyruvate + 2-Oxobutanoate <=> (S)-2-Aceto-2-hydroxybutanoate + CO2 (R08648, EC 2.2.1.6). Catalysed by acetolactate synthase I/II/III large subunit: ilvB, alsS; acetolactate synthase I/III small subunit: M013TW_2008.
(7) (S)-2-Aceto-2-hydroxybutanoate <=> (R)-3-Hydroxy-3-methyl-2-oxopentanoate (R05069, EC 1.1.1.86). Catalysed by ketol-acid reductoisomerase: ilvC.
(8) (R)-3-Hydroxy-3-methyl-2-oxopentanoate => (R)-2,3-Dihydroxy-3-methylpentanoate. (R)-2,3-Dihydroxy-3-methylpentanoate + NADP+ <=> (R)-3-Hydroxy-3-methyl-2-oxopentanoate + NADPH + H+ (R05068, EC 1.1.1.86). Catalysed by ketol-acid reductoisomerase: ilvC.
(9) (R)-2,3-Dihydroxy-3-methylpentanoate => (S)-3-Methyl-2-oxopentanoic acid. (R)-2,3-Dihydroxy-3-methylpentanoate <=> (S)-3-Methyl-2-oxopentanoic acid + H2O (R05070, EC 4.2.1.9). Catalysed by dihydroxy-acid dehydratase: ilvD.
(10) (S)-3-Methyl-2-oxopentanoic acid <=> L-Isoleucine. Reaction R02199.

Citrate cycle, first carbon oxidation, oxaloacetate => 2-oxoglutarate (module M00010, complete in this genome):
(1) Oxaloacetate + Acetyl-CoA => Citrate. Reaction R00351.
(2) Citrate => Isocitrate. Citrate <=> cis-Aconitate + H2O (R01325, EC 4.2.1.3). Catalysed by aconitate hydratase A / 2-methylisocitrate dehydratase: acnA (M013TW_1297). Then: Isocitrate <=> cis-Aconitate + H2O (R01900, EC 4.2.1.3). Catalysed by aconitate hydratase A / 2-methylisocitrate dehydratase: acnA. Alternatively: Citrate <=> Isocitrate (R01324, EC 4.2.1.3). Catalysed by aconitate hydratase A / 2-methylisocitrate dehydratase: acnA.
(3) Isocitrate => 2-Oxoglutarate. Isocitrate + NADP+ <=> Oxalosuccinate + NADPH + H+ (R01899, EC 1.1.1.42). Catalysed by isocitrate dehydrogenase: M013TW_1707. Then: Oxalosuccinate <=> 2-Oxoglutarate + CO2 (R00268, EC 1.1.1.42). Catalysed by isocitrate dehydrogenase: M013TW_1707. Alternatively: Isocitrate + NADP+ <=> 2-Oxoglutarate + CO2 + NADPH + H+ (R00267, EC 1.1.1.42). Catalysed by isocitrate dehydrogenase: M013TW_1707.

Leucine biosynthesis, 2-oxoisovalerate => 2-oxoisocaproate (module M00432, complete in this genome):
(1) 3-Methyl-2-oxobutanoic acid + Acetyl-CoA => alpha-Isopropylmalate. Reaction R01213.
(2) alpha-Isopropylmalate => (2R,3S)-3-Isopropylmalate. alpha-Isopropylmalate <=> 2-Isopropylmaleate + H2O (R03968, EC 4.2.1.33). Catalysed by 3-isopropylmalate/(R)-2-methylmalate dehydratase large subunit: leuC (M013TW_2012); 3-isopropylmalate/(R)-2-methylmalate dehydratase small subunit: leuD (M013TW_2013). Then: (2R,3S)-3-Isopropylmalate <=> 2-Isopropylmaleate + H2O (R04001, EC 4.2.1.33). Catalysed by 3-isopropylmalate/(R)-2-methylmalate dehydratase large subunit: leuC; 3-isopropylmalate/(R)-2-methylmalate dehydratase small subunit: leuD.
(3) (2R,3S)-3-Isopropylmalate => 4-Methyl-2-oxopentanoate. (2R,3S)-3-Isopropylmalate + NAD+ <=> (2S)-2-Isopropyl-3-oxosuccinate + NADH + H+ (R04426, EC 1.1.1.85). Catalysed by 3-isopropylmalate dehydrogenase: leuB (M013TW_2011). Then: 4-Methyl-2-oxopentanoate + CO2 <=> (2S)-2-Isopropyl-3-oxosuccinate (R01652). Non-enzymatic.

Ornithine biosynthesis, glutamate => ornithine (module M00028, partly present):
(1) L-Glutamate => N-Acetyl-L-glutamate. Acetyl-CoA + L-Glutamate <=> CoA + N-Acetyl-L-glutamate (R00259, EC 2.3.1.1). Catalysed by glutamate N-acetyltransferase / amino-acid N-acetyltransferase: argJ (M013TW_0170).
(2) N-Acetyl-L-glutamate => N-Acetyl-L-glutamate 5-phosphate. ATP + N-Acetyl-L-glutamate <=> ADP + N-Acetyl-L-glutamate 5-phosphate (R02649, EC 2.7.2.8). Catalysed by acetylglutamate kinase: argB (M013TW_0169).
(3) N-Acetyl-L-glutamate 5-phosphate => N-Acetyl-L-glutamate 5-semialdehyde. Reaction R03443.
(4) N-Acetyl-L-glutamate 5-semialdehyde => N-Acetylornithine. Reaction R02283.
(5) N-Acetylornithine => L-Ornithine. N-Acetylornithine + L-Glutamate <=> L-Ornithine + N-Acetyl-L-glutamate (R02282, EC 2.3.1.35). Catalysed by glutamate N-acetyltransferase / amino-acid N-acetyltransferase: argJ.

Isoleucine biosynthesis, pyruvate => 2-oxobutanoate (module M00535, partly present):
(1) Pyruvate => (R)-2-Methylmalate. Reaction R07399.
(2) (R)-2-Methylmalate => 2-Methylmaleate. (R)-2-Methylmalate <=> 2-Methylmaleate + H2O (R03896, EC 4.2.1.35). Catalysed by 3-isopropylmalate/(R)-2-methylmalate dehydratase large subunit: leuC; 3-isopropylmalate/(R)-2-methylmalate dehydratase small subunit: leuD.
(3) 2-Methylmaleate => D-erythro-3-Methylmalate. 2-Methylmaleate + H2O <=> D-erythro-3-Methylmalate (R03898, EC 4.2.1.35). Catalysed by 3-isopropylmalate/(R)-2-methylmalate dehydratase large subunit: leuC; 3-isopropylmalate/(R)-2-methylmalate dehydratase small subunit: leuD.
(4) D-erythro-3-Methylmalate => 2-Oxobutanoate. 2-Oxobutanoate + CO2 + NADH + H+ <=> D-erythro-3-Methylmalate + NAD+ (R00994, EC 1.1.1.85). Catalysed by 3-isopropylmalate dehydrogenase: leuB.

Further reactions:
- L-Aspartate => 4-Phospho-L-aspartate. ATP + L-Aspartate <=> ADP + 4-Phospho-L-aspartate (R00480, EC 2.7.2.4). Catalysed by aspartate kinase: M013TW_1275.
- 2-Oxoglutarate => Succinyl-CoA. 2 Reduced ferredoxin + Succinyl-CoA + CO2 + 2 H+ <=> 2 Oxidized ferredoxin + 2-Oxoglutarate + CoA (R01197, EC 1.2.7.11, 1.2.7.3). Catalysed by 2-oxoglutarate/2-oxoacid ferredoxin oxidoreductase subunit alpha: M013TW_1231; 2-oxoglutarate/2-oxoacid ferredoxin oxidoreductase subunit beta: M013TW_1232.
- 2-Oxoglutarate => Succinyl-CoA. 2-Oxoglutarate + CoA + NAD+ <=> Succinyl-CoA + CO2 + NADH + H+ (R08549, EC 1.2.1.105). Catalysed by 2-oxoglutarate dehydrogenase E1 component: M013TW_1358; dihydrolipoyl dehydrogenase: lpdA (M013TW_1028), lpdA (M013TW_1534); 2-oxoglutarate dehydrogenase E2 component (dihydrolipoamide succinyltransferase): sucB (M013TW_1357).
- 2-Oxoadipate => Glutaryl-CoA. 2-Oxoadipate + CoA + NAD+ <=> Glutaryl-CoA + CO2 + NADH + H+ (R01933, EC 1.2.1.-). Catalysed by dihydrolipoyl dehydrogenase: lpdA; 2-oxoglutarate dehydrogenase E2 component (dihydrolipoamide succinyltransferase): sucB.
- Pyruvate => Acetyl-CoA. Pyruvate + CoA + NAD+ <=> Acetyl-CoA + CO2 + NADH + H+ (R00209, EC 1.2.1.104). Catalysed by pyruvate dehydrogenase E1 component subunit alpha: pdhA (M013TW_1025); dihydrolipoyl dehydrogenase: lpdA.
- Pyruvate => Acetyl-CoA. 2 Reduced ferredoxin + Acetyl-CoA + CO2 + 2 H+ <=> 2 Oxidized ferredoxin + Pyruvate + CoA (R01196, EC 1.2.7.11). Catalysed by 2-oxoglutarate/2-oxoacid ferredoxin oxidoreductase subunit alpha: M013TW_1231; 2-oxoglutarate/2-oxoacid ferredoxin oxidoreductase subunit beta: M013TW_1232.
- (S)-2-Acetolactate => (R)-Acetoin. (S)-2-Acetolactate <=> (R)-Acetoin + CO2 (R02948, EC 4.1.1.5). Catalysed by acetolactate decarboxylase: budA (M013TW_2173), budA (M013TW_2578).
- 3-Methyl-2-oxobutanoic acid => 2-Methylpropanoyl-CoA. 3-Methyl-2-oxobutanoic acid + CoA + NAD+ <=> 2-Methylpropanoyl-CoA + CO2 + NADH + H+ (R01210, EC 1.2.1.25). Catalysed by dihydrolipoyl dehydrogenase: lpdA; 2-oxoisovalerate dehydrogenase E2 component (dihydrolipoyl transacylase): M013TW_1531.
- (S)-3-Methyl-2-oxopentanoic acid => (S)-2-Methylbutanoyl-CoA. (S)-3-Methyl-2-oxopentanoic acid + CoA + NAD+ <=> (S)-2-Methylbutanoyl-CoA + CO2 + NADH + H+ (R03171, EC 1.2.1.25). Catalysed by dihydrolipoyl dehydrogenase: lpdA; 2-oxoisovalerate dehydrogenase E2 component (dihydrolipoyl transacylase): M013TW_1531.
- alpha-Isopropylmalate => (2R,3S)-3-Isopropylmalate. (2R,3S)-3-Isopropylmalate <=> alpha-Isopropylmalate (R10170, EC 4.2.1.33). Catalysed by 3-isopropylmalate/(R)-2-methylmalate dehydratase large subunit: leuC; 3-isopropylmalate/(R)-2-methylmalate dehydratase small subunit: leuD.
- (2R,3S)-3-Isopropylmalate => 4-Methyl-2-oxopentanoate. (2R,3S)-3-Isopropylmalate + NAD+ <=> 4-Methyl-2-oxopentanoate + CO2 + NADH + H+ (R10052, EC 1.1.1.85). Catalysed by 3-isopropylmalate dehydrogenase: leuB.
- 4-Methyl-2-oxopentanoate => 3-Methylbutanoyl-CoA. 4-Methyl-2-oxopentanoate + CoA + NAD+ <=> 3-Methylbutanoyl-CoA + CO2 + NADH + H+ (R01651, EC 1.2.1.25). Catalysed by dihydrolipoyl dehydrogenase: lpdA; 2-oxoisovalerate dehydrogenase E2 component (dihydrolipoyl transacylase): M013TW_1531.
- 2-(2'-Methylthio)ethylmalic acid <=> 3-(2'-Methylthio)ethylmalic acid (R08620, EC 4.2.1.170). Catalysed by 3-isopropylmalate/(R)-2-methylmalate dehydratase large subunit: leuC.
- 2-(3'-Methylthio)propylmalic acid <=> 3-(3'-Methylthio)propylmalic acid (R08624, EC 4.2.1.170). Catalysed by 3-isopropylmalate/(R)-2-methylmalate dehydratase large subunit: leuC.
- 2-(4'-Methylthio)butylmalic acid <=> 3-(4'-Methylthio)butylmalic acid (R08628, EC 4.2.1.170). Catalysed by 3-isopropylmalate/(R)-2-methylmalate dehydratase large subunit: leuC.
- 2-(5'-Methylthio)pentylmalic acid <=> 3-(5'-Methylthio)pentylmalic acid (R08634, EC 4.2.1.170). Catalysed by 3-isopropylmalate/(R)-2-methylmalate dehydratase large subunit: leuC.
- 2-(6'-Methylthio)hexylmalic acid <=> 3-(6'-Methylthio)hexylmalic acid (R08641, EC 4.2.1.170). Catalysed by 3-isopropylmalate/(R)-2-methylmalate dehydratase large subunit: leuC.
- 2-(7'-Methylthio)heptylmalic acid <=> 3-(7'-Methylthio)heptylmalic acid (R08645, EC 4.2.1.170). Catalysed by 3-isopropylmalate/(R)-2-methylmalate dehydratase large subunit: leuC.

Modules complete in this genome:
- Valine/isoleucine biosynthesis, pyruvate => valine / 2-oxobutanoate => isoleucine (M00019)
- Citrate cycle, first carbon oxidation, oxaloacetate => 2-oxoglutarate (M00010)
- Citrate cycle, second carbon oxidation, 2-oxoglutarate => oxaloacetate (M00011)
- Leucine biosynthesis, 2-oxoisovalerate => 2-oxoisocaproate (M00432)
